(4Z,7Z,10Z,13Z,16Z)-docosapentaenoate biosynthesis (6-desaturase) in an organism or community that the file does not name
Subsystem of Fischerella-sp-NIES-3754 (paromita98/RECONSTRUCTION-OF-GENOME-SCALE-METABOLIC-MODEL), a genome-scale metabolic model of an organism or community that the file does not name. It holds 41 reactions.

1. Succinyl-CoA:acetyl-CoA C-acyltransferase, EC 2.3.1.9, 2.3.1.16
   CoA + 3-Oxoadipyl-CoA -> Acetyl-CoA + Succinyl-CoA  (cytosol)

2. acetyl-CoA:propanoyl-CoA 2-C-acetyltransferase, EC 2.3.1.9, 2.3.1.16
   Acetyl-CoA + Propionyl-CoA <-> CoA + 2-Methylacetoacetyl-CoA  (cytosol)

3. butanoyl-CoA:acetyl-CoA C-butanoyltransferase, EC 2.3.1.9, 2.3.1.16
   Acetyl-CoA + Butyryl-CoA <-> CoA + 3-Oxohexanoyl-CoA  (cytosol)

4. Octanoyl-CoA:acetyl-CoA C-acyltransferase, EC 2.3.1.9, 2.3.1.16
   Acetyl-CoA + Octanoyl-CoA <-> CoA + 3-Oxodecanoyl-CoA  (cytosol)

5. myristoyl-CoA:acetylCoA C-myristoyltransferase, EC 2.3.1.9, 2.3.1.16
   Acetyl-CoA + Myristoyl-CoA <-> CoA + 3-Oxopalmitoyl-CoA  (cytosol)

6. Decanoyl-CoA:acetyl-CoA C-acyltransferase, EC 2.3.1.9, 2.3.1.16
   Acetyl-CoA + Decanoyl-CoA <-> CoA + 3-Oxododecanoyl-CoA  (cytosol)

7. Hexanoyl-CoA:acetyl-CoA C-acyltransferase, EC 2.3.1.9, 2.3.1.16
   Acetyl-CoA + Hexanoyl-CoA <-> CoA + 3-Oxooctanoyl-CoA  (cytosol)

8. rxn03796, EC 2.3.1.9, 2.3.1.16
   CoA + Benzoyl acetyl-CoA <-> H+ + Acetyl-CoA + Benzoyl-CoA  (cytosol)

9. Acyl-CoA:acetyl-CoA C-acyltransferase, EC 2.3.1.9, 2.3.1.16
   Acetyl-CoA + Acyl-CoA <-> CoA + 3-Oxoacyl-CoA  (cytosol)

10. Lauroyl-CoA:acetyl-CoA C-acyltransferase, EC 2.3.1.9, 2.3.1.16
   Acetyl-CoA + Lauroyl-CoA <-> CoA + 3-Oxotetradecanoyl-CoA  (cytosol)

11. rxn07681, EC 2.3.1.9, 2.3.1.16
   Acetyl-CoA + OPC6-CoA <-> CoA + 3-Oxo-OPC8-CoA  (cytosol)

12. rxn07685, EC 2.3.1.9, 2.3.1.16
   Acetyl-CoA + OPC4-CoA <-> CoA + 3-Oxo-OPC6-CoA  (cytosol)

13. rxn07689, EC 2.3.1.9, 2.3.1.16
   Acetyl-CoA + (+)-7-Isojasmonic acid CoA <-> CoA + 3-Oxo-OPC4-CoA  (cytosol)

14. rxn07727, EC 2.3.1.9, 2.3.1.16
   Acetyl-CoA + (4Z,7Z,10Z,13Z,16Z,19Z)-Docosahexaenoyl-CoA <-> CoA + (6Z,9Z,12Z,15Z,18Z,21Z)-3-Oxotetracosahexa-6,9,12,15,18,21-enoyl-CoA  (cytosol)

15. rxn07743, EC 2.3.1.9, 2.3.1.16
   Acetyl-CoA + (4Z,7Z,10Z,13Z,16Z)-Docosapentaenoyl-CoA <-> CoA + (6Z,9Z,12Z,15Z,18Z)-3-Oxotetracosapenta-6,9,12,15,18-enoyl-CoA  (cytosol)

16. 7-methyl-3-oxo-6-octenoyl-CoA:acetyl-CoA C-acyltransferase, EC 2.3.1.9, 2.3.1.16
   CoA + 7-Methyl-3-oxo-6-octenoyl-CoA <-> Acetyl-CoA + 5-Methylhex-4-enoyl-CoA  (cytosol)

17. 3-methylcrotonyl-CoA:acetyl-CoA C-acyltransferase, EC 2.3.1.9, 2.3.1.16
   CoA + 5-Methyl-3-oxo-4-hexenoyl-CoA <-> H+ + Acetyl-CoA + Dimethylacryloyl-CoA  (cytosol)

18. 3-Hydroxyisopentyl-CoA hydro-lyase, EC 4.2.1.17
   3-Hydroxyisovaleryl-CoA <-> H2O + H+ + Dimethylacryloyl-CoA  (cytosol)

19. 3-Hydroxypropionyl-CoA hydro-lyase, EC 4.2.1.116
   3-Hydroxypropanoyl-CoA <-> H2O + Acrylyl-CoA  (cytosol)

20. (S)-3-Hydroxydodecanoyl-CoA hydro-lyase, EC 4.2.1.74
   (S)-3-Hydroxydodecanoyl-CoA <-> H2O + (2E)-Dodecenoyl-CoA  (cytosol)

21. (2S,3S)-3-Hydroxy-2-methylbutanoyl-CoA hydro-liase, EC 4.2.1.17
   2-methyl-3-hydroxy-butyryl-CoA <-> H2O + Tiglyl-CoA  (cytosol)

22. Enoyl-CoA-hydratase-1, EC 4.2.1.17
   H2O + H+ + Tiglyl-CoA <-> 3-Hydroxy-2-methyl-butyryl-CoA  (cytosol)

23. (S)-3-Hydroxyisobutyryl-CoA hydro-lyase, EC 4.2.1.17
   H2O + Methacrylyl-CoA <-> (S)-3-Hydroxyisobutyryl-CoA  (cytosol)

24. (S)-3-Hydroxyhexadecanoyl-CoA hydro-lyase, EC 4.2.1.74
   (S)-3-Hydroxyhexadecanoyl-CoA <-> H2O + (2E)-Hexadecenoyl-CoA  (cytosol)

25. (S)-3-Hydroxytetradecanoyl-CoA hydro-lyase, EC 4.2.1.74
   (S)-3-Hydroxytetradecanoyl-CoA <-> H2O + (2E)-Tetradecenoyl-CoA  (cytosol)

26. (S)-Hydroxydecanoyl-CoA hydro-lyase, EC 4.2.1.74
   (S)-Hydroxydecanoyl-CoA <-> H2O + (2E)-Decenoyl-CoA  (cytosol)

27. (S)-Hydroxyoctanoyl-CoA hydro-lyase, EC 4.2.1.74
   (S)-Hydroxyoctanoyl-CoA <-> H2O + (2E)-Octenoyl-CoA  (cytosol)

28. (S)-Hydroxyhexanoyl-CoA hydro-lyase, EC 4.2.1.74
   (S)-Hydroxyhexanoyl-CoA <-> H2O + (2E)-Hexenoyl-CoA  (cytosol)

29. acetyl-CoA C-acyltransferase, putative / 3-ketoacyl-CoA thiolase, putative, EC 2.3.1.9, 2.3.1.16
   CoA + 3alpha,7alpha-Dihydroxy-5beta-24-oxocholestanoyl-CoA -> Propionyl-CoA + Chenodeoxyglycocholoyl-CoA  (cytosol)

30. cis-2-Methyl-5-isopropylhexa-2,5-dienoyl-CoA hydro-lyase, EC 4.2.1.17
   H2O + cis-2-Methyl-5-isopropylhexa-2,5-dienoyl-CoA <-> 3-Hydroxy-2,6-dimethyl-5-methylene-heptanoyl-CoA  (cytosol)

31. trans-2-Methyl-5-isopropylhexa-2,5-dienoyl-CoA hydro-lyase, EC 4.2.1.17
   H2O + trans-2-Methyl-5-isopropylhexa-2,5-dienoyl-CoA <-> 3-Hydroxy-2,6-dimethyl-5-methylene-heptanoyl-CoA  (cytosol)

32. (3S)-3-hydroxyacyl-CoA hydro-lyase, EC 4.2.1.17
   H2O + 5-Carboxy-2-pentenoyl-CoA <-> H+ + (3S)-3-Hydroxyadipyl-CoA  (cytosol)

33. (3S)-3-Hydroxyacyl-CoA hydro-lyase, EC 4.2.1.74
   (S)-3-Hydroxyacyl-CoA <-> H2O + trans-2-Enoyl-CoA  (cytosol)

34. (3R)-3-Hydroxyacyl-CoA hydro-lyase, EC 4.2.1.17
   (R)-3-Hydroxyacyl-CoA <-> H2O + cis-2,3-Dehydroacyl-CoA  (cytosol)

35. rxn07679, EC 4.2.1.74
   3-Hydroxy-OPC8-CoA <-> H2O + trans-2-Enoyl-OPC8-CoA  (cytosol)

36. rxn07683, EC 4.2.1.74
   3-Hydroxy-OPC6-CoA <-> H2O + trans-2-Enoyl-OPC6-CoA  (cytosol)

37. rxn07687, EC 4.2.1.74
   3-Hydroxy-OPC4-CoA <-> H2O + trans-2-Enoyl-OPC4-CoA  (cytosol)

38. 3-hydroxy-5-methylhex-4-enoyl-CoA hydro-lyase, EC 4.2.1.17
   H2O + (2E)-5-Methylhexa-2,4-dienoyl-CoA <-> 3-Hydroxy-5-methylhex-4-enoyl-CoA  (cytosol)

39. 3-hydroxyacyl-CoA dehydratase (3-hydroxyoctadecanoyl-CoA), EC 4.2.1.17
   (S)-3-Hydroxyoctadecanoyl-CoA <-> H2O + (2E)-Octadecenoyl-CoA  (cytosol)

40. 3-ketoacyl-CoA thiolase, EC 2.3.1.9, 2.3.1.16
   CoA + 3-Oxostearoyl-CoA -> H+ + Acetyl-CoA + Palmitoyl-CoA  (cytosol)

41. Enoyl-CoA hydratase, EC 4.2.1.17
   H2O + H+ + Methacrylyl-CoA <-> 3-Hydroxyisobutyryl-CoA  (cytosol)